A KEGG organism pathway
Organism: Chryseobacterium taklimakanense (Prokaryotes > Bacteria > Bacteroidota > Chryseobacterium)
The steps and any description are KEGG's general ones. This genome's genes are matched to them by orthology.

## Reaction sequence 1
(1) Oxaloacetate + Acetyl-CoA => Citrate. Citrate + CoA <=> Acetyl-CoA + H2O + Oxaloacetate (R00351, EC 2.3.3.1). Catalysed by citrate synthase: gltA2 (4412677_01933).
(2) Citrate => Isocitrate. Citrate <=> cis-Aconitate + H2O (R01325, EC 4.2.1.3). Catalysed by aconitate hydratase A / 2-methylisocitrate dehydratase: acn (4412677_01406). Then: Isocitrate <=> cis-Aconitate + H2O (R01900, EC 4.2.1.3). Catalysed by aconitate hydratase A / 2-methylisocitrate dehydratase: acn. Alternatively: Citrate <=> Isocitrate (R01324, EC 4.2.1.3). Catalysed by aconitate hydratase A / 2-methylisocitrate dehydratase: acn.
(3) Isocitrate => 2-Oxoglutarate. Isocitrate + NADP+ <=> Oxalosuccinate + NADPH + H+ (R01899, EC 1.1.1.42). Catalysed by isocitrate dehydrogenase: icd (4412677_00751). Then: Oxalosuccinate <=> 2-Oxoglutarate + CO2 (R00268, EC 1.1.1.42). Catalysed by isocitrate dehydrogenase: icd. Alternatively: Isocitrate + NADP+ <=> 2-Oxoglutarate + CO2 + NADPH + H+ (R00267, EC 1.1.1.42). Catalysed by isocitrate dehydrogenase: icd.

## Further reactions
* 3-Methyl-2-oxobutanoic acid <=> L-Valine. L-Valine + 2-Oxoglutarate <=> 3-Methyl-2-oxobutanoic acid + L-Glutamate (R01214, EC 2.6.1.42). Catalysed by branched-chain amino acid aminotransferase: ilvE (4412677_00247).
* (S)-3-Methyl-2-oxopentanoic acid <=> L-Isoleucine. L-Isoleucine + 2-Oxoglutarate <=> (S)-3-Methyl-2-oxopentanoic acid + L-Glutamate (R02199, EC 2.6.1.42). Catalysed by branched-chain amino acid aminotransferase: ilvE.
* N-Acetyl-L-glutamate 5-semialdehyde => N-Acetylornithine. N-Acetylornithine + 2-Oxoglutarate <=> N-Acetyl-L-glutamate 5-semialdehyde + L-Glutamate (R02283, EC 2.6.1.11). Catalysed by acetylornithine/N-succinyldiaminopimelate aminotransferase: argD (4412677_02044).
* L-Aspartate => 4-Phospho-L-aspartate. ATP + L-Aspartate <=> ADP + 4-Phospho-L-aspartate (R00480, EC 2.7.2.4). Catalysed by aspartate kinase: lysC (4412677_00915), thrA_1 (4412677_01775).
* 4-Phospho-L-aspartate => L-Aspartate 4-semialdehyde. L-Aspartate 4-semialdehyde + Orthophosphate + NADP+ <=> 4-Phospho-L-aspartate + NADPH + H+ (R02291, EC 1.2.1.11). Catalysed by aspartate-semialdehyde dehydrogenase: asd (4412677_01787).
* Links 2-Oxoglutarate + L-Phenylalanine and L-Glutamate + Phenylpyruvate. L-Phenylalanine + 2-Oxoglutarate <=> Phenylpyruvate + L-Glutamate (R00694, EC 2.6.1.1). Catalysed by aspartate aminotransferase: 4412677_00282, 4412677_00511, aspC (4412677_02003).
* Links 2-Oxoglutarate + L-Tyrosine and L-Glutamate + 3-(4-Hydroxyphenyl)pyruvate. L-Tyrosine + 2-Oxoglutarate <=> 3-(4-Hydroxyphenyl)pyruvate + L-Glutamate (R00734, EC 2.6.1.1). Catalysed by aspartate aminotransferase: 4412677_00282, 4412677_00511, aspC.
* 2-Oxoglutarate => Succinyl-CoA. 2-Oxoglutarate + CoA + NAD+ <=> Succinyl-CoA + CO2 + NADH + H+ (R08549, EC 1.2.1.105). Catalysed by 2-oxoglutarate dehydrogenase E1 component: sucA (4412677_00588); dihydrolipoyl dehydrogenase: 4412677_00013, pdhD (4412677_00210), lpd (4412677_02126), lpd3 (4412677_02135); 2-oxoglutarate dehydrogenase E2 component (dihydrolipoamide succinyltransferase): pdhC_1 (4412677_00039), sucB (4412677_00587).
* 2-Oxoadipate => Glutaryl-CoA. 2-Oxoadipate + CoA + NAD+ <=> Glutaryl-CoA + CO2 + NADH + H+ (R01933, EC 1.2.1.-). Catalysed by dihydrolipoyl dehydrogenase: 4412677_00013, pdhD, lpd, lpd3; 2-oxoglutarate dehydrogenase E2 component (dihydrolipoamide succinyltransferase): pdhC_1, sucB.
* Pyruvate => Acetyl-CoA. Pyruvate + CoA + NAD+ <=> Acetyl-CoA + CO2 + NADH + H+ (R00209, EC 1.2.1.104). Catalysed by pyruvate dehydrogenase E1 component subunit alpha: acoA (4412677_00149); pyruvate dehydrogenase E1 component subunit beta: pdhB_2 (4412677_02040); dihydrolipoyl dehydrogenase: 4412677_00013, pdhD, lpd, lpd3; pyruvate dehydrogenase E2 component (dihydrolipoyllysine-residue acetyltransferase): pdhC_2 (4412677_00150).
* 3-Methyl-2-oxobutanoic acid => 2-Methylpropanoyl-CoA. 3-Methyl-2-oxobutanoic acid + CoA + NAD+ <=> 2-Methylpropanoyl-CoA + CO2 + NADH + H+ (R01210, EC 1.2.1.25). Catalysed by dihydrolipoyl dehydrogenase: 4412677_00013, pdhD, lpd, lpd3; 2-oxoisovalerate dehydrogenase E1 component: bfmBAB (4412677_00824).
* 2-Oxobutanoate <=> (S)-2-Aminobutanoate. (S)-2-Aminobutanoate + 2-Oxoglutarate <=> 2-Oxobutanoate + L-Glutamate (R10991, EC 2.6.1.42). Catalysed by branched-chain amino acid aminotransferase: ilvE.
* (S)-3-Methyl-2-oxopentanoic acid => (S)-2-Methylbutanoyl-CoA. (S)-3-Methyl-2-oxopentanoic acid + CoA + NAD+ <=> (S)-2-Methylbutanoyl-CoA + CO2 + NADH + H+ (R03171, EC 1.2.1.25). Catalysed by dihydrolipoyl dehydrogenase: 4412677_00013, pdhD, lpd, lpd3; 2-oxoisovalerate dehydrogenase E1 component: bfmBAB.
* Oxaloacetate <=> L-Aspartate. L-Aspartate + 2-Oxoglutarate <=> Oxaloacetate + L-Glutamate (R00355, EC 2.6.1.1). Catalysed by aspartate aminotransferase: 4412677_00282, 4412677_00511, aspC.
* 4-Methyl-2-oxopentanoate <=> L-Leucine. L-Leucine + 2-Oxoglutarate <=> 4-Methyl-2-oxopentanoate + L-Glutamate (R01090, EC 2.6.1.42). Catalysed by branched-chain amino acid aminotransferase: ilvE.
* 4-Methyl-2-oxopentanoate => 3-Methylbutanoyl-CoA. 4-Methyl-2-oxopentanoate + CoA + NAD+ <=> 3-Methylbutanoyl-CoA + CO2 + NADH + H+ (R01651, EC 1.2.1.25). Catalysed by dihydrolipoyl dehydrogenase: 4412677_00013, pdhD, lpd, lpd3; 2-oxoisovalerate dehydrogenase E1 component: bfmBAB.
* Links 2-Oxo-5-methylthiopentanoic acid and Homomethionine. 2-Oxo-5-methylthiopentanoic acid + L-Amino acid <=> Homomethionine + 2-Oxo acid (R08622, EC 2.6.1.-). Catalysed by branched-chain amino acid aminotransferase: ilvE.
* Links 2-Oxo-6-methylthiohexanoic acid and Dihomomethionine. 2-Oxo-6-methylthiohexanoic acid + L-Amino acid <=> Dihomomethionine + 2-Oxo acid (R08626, EC 2.6.1.-). Catalysed by branched-chain amino acid aminotransferase: ilvE.

The pathway described above: 2-Oxocarboxylic acid metabolism - Chryseobacterium taklimakanense
KEGG pathway ctak01210
Class: Pathway map

## Modules complete in this genome
* Citrate cycle, first carbon oxidation, oxaloacetate => 2-oxoglutarate (M00010)
* Citrate cycle, second carbon oxidation, 2-oxoglutarate => oxaloacetate (M00011)
* Pyruvate oxidation, pyruvate => acetyl-CoA (M00307)
